output_orthofinder_from_IAI1 (PaulineGHG/aucomana): reactive oxygen species degradation
Organism: an organism or community that the file does not name
3 reactions and 6 genes.

1. hydroperoxidase HPII(III) (catalase)
   2 hydrogen peroxide -> 2 H2O + dioxygen  (cytosol)
   Genes: (LF82_1136) or (LF82_1137)

2. putative glutathione peroxidase
   2 glutathione + hydrogen peroxide -> glutathione disulfide + 2 H2O  (cytosol)
   Genes: LF82_0251

3. superoxide dismutase, Cu, Zn
   2 superoxide + 2 H+ -> hydrogen peroxide + dioxygen  (cytosol)
   Genes: (LF82_2148) or (LF82_2147) or (LF82_2149)